OGalacModel (HelgeMonsson/MasterThesis): Pentose phosphate pathway
Organism: Escherichia coli str. K-12 substr. MG1655
12 reactions and 14 genes.
The model file names no subsystems; reactions are grouped by the subsystem or pathway that their identifiers have in BiGG, VMH, KEGG or MetaCyc, so a group may be only a fragment of its pathway.

- D-Glucose 6-phosphate + NADP+ ⇌ 6-phospho-D-glucono-1,5-lactone + H+ + NADPH in the cytosol. Glucose 6-phosphate dehydrogenase (EC 1.1.1.363, 1.1.1.49), encoded by zwf.
- 6-phospho-D-glucono-1,5-lactone + H2O → 6-Phospho-D-gluconate + H+ in the cytosol. 6-phosphogluconolactonase (EC 3.1.1.31), encoded by pgl.
- 6-Phospho-D-gluconate → 2-Dehydro-3-deoxy-D-gluconate 6-phosphate + H2O in the cytosol. 6-phosphogluconate dehydratase (EC 4.2.1.12), encoded by edd.
- 2-Dehydro-3-deoxy-D-gluconate 6-phosphate → Glyceraldehyde 3-phosphate + Pyruvate in the cytosol. 2-dehydro-3-deoxy-phosphogluconate aldolase (EC 4.1.2.14, 4.1.2.55), encoded by eda.
- Glyceraldehyde 3-phosphate + Sedoheptulose 7-phosphate ⇌ D-Erythrose 4-phosphate + D-Fructose 6-phosphate in the cytosol. Transaldolase (EC 2.2.1.2), encoded by talB or talA.
- Sedoheptulose 1,7-bisphosphate ⇌ Dihydroxyacetone phosphate + D-Erythrose 4-phosphate in the cytosol. Sedoheptulose 1,7-bisphosphate D-glyceraldehyde-3-phosphate-lyase (EC 4.1.2, 4.1.2.13), encoded by fbaA.
- D-Erythrose 4-phosphate + D-Xylulose 5-phosphate ⇌ D-Fructose 6-phosphate + Glyceraldehyde 3-phosphate in the cytosol. Transketolase (EC 2.2.1.1), encoded by tktA or tktB.
- Alpha-D-Ribose 5-phosphate + D-Xylulose 5-phosphate ⇌ Glyceraldehyde 3-phosphate + Sedoheptulose 7-phosphate in the cytosol. Transketolase (EC 2.2.1.1), encoded by tktA or tktB.
- ATP + Sedoheptulose 7-phosphate → ADP + H+ + Sedoheptulose 1,7-bisphosphate in the cytosol. Phosphofructokinase (s7p) (EC 2.7.1, 2.7.1.11), encoded by pfkA.
- 6-Phospho-D-gluconate + NADP+ → CO2 + NADPH + D-Ribulose 5-phosphate in the cytosol. Phosphogluconate dehydrogenase (EC 1.1.1.351, 1.1.1.44), encoded by gnd.
- D-Ribulose 5-phosphate ⇌ D-Xylulose 5-phosphate in the cytosol. Ribulose 5-phosphate 3-epimerase (EC 5.1.3.1), encoded by rpe.
- Alpha-D-Ribose 5-phosphate ⇌ D-Ribulose 5-phosphate in the cytosol. Ribose-5-phosphate isomerase (EC 5.3.1.6), encoded by rpiA or rpiB.

Genes: eda, edd, fbaA, zwf, gnd, pfkA, pgl, rpe, rpiA, rpiB, talB, talA, tktA, tktB